One subsystem of Stanieria-Cyanosphaera (paromita98/RECONSTRUCTION-OF-GENOME-SCALE-METABOLIC-MODEL), a genome-scale metabolic model of Stanieria cyanosphaera: 8 reactions and 8 genes.

reaction | equation | compartment | EC | gene rule | PMID
ATP:L-aspartate 4-phosphotransferase | ATP + L-Aspartate <=> ADP + 4-Phospho-L-aspartate | cytosol | 2.7.2.4 | NC_019748_1_2704686_2705951 | -
L-Aspartate-4-semialdehyde:NADP+ oxidoreductase (phosphorylating) | Phosphate + NADP + L-Aspartate4-semialdehyde <=> H+ + NADPH + 4-Phospho-L-aspartate | cytosol | 1.2.1.11 | NC_019748_1_2846987_2847973 | -
L-Aspartate-4-semialdehyde hydro-lyase (adding pyruvate and cyclizing) | Pyruvate + L-Aspartate4-semialdehyde => H2O + H+ + (2S,4S)-4-Hydroxy-2,3,4,5-tetrahydrodipicolinate | cytosol | 4.3.3.7, 4.2.1.52 | NC_019748_1_2848137_2848997 | -
2,3,4,5-Tetrahydrodipicolinate:NAD+ oxidoreductase | H+ + NADH + (2S,4S)-4-Hydroxy-2,3,4,5-tetrahydrodipicolinate => H2O + NAD + tetrahydrodipicolinate | cytosol | 1.17.1.8, 1.3.1.26 | NC_019748_1_1701844_1702650 | -
2,3,4,5-Tetrahydrodipicolinate:NADP+ oxidoreductase | H+ + NADPH + (2S,4S)-4-Hydroxy-2,3,4,5-tetrahydrodipicolinate => H2O + NADP + tetrahydrodipicolinate | cytosol | 1.17.1.8, 1.3.1.26 | NC_019748_1_1701844_1702650 | -
N6-Acetyl-LL-2,6-diaminoheptanedioate amidohydrolase | H2O + N-acetyl-LL-2,6-diaminopimelate => Acetate + LL-2,6-Diaminopimelate | cytosol | 3.5.1.47, 3.1.1.62 | NC_019748_1_197757_196678 or NC_019748_1_675911_674805 | -
LL-2,6-Diaminoheptanedioate 2-epimerase | LL-2,6-Diaminopimelate <=> meso-2,6-Diaminopimelate | cytosol | 5.1.1.7 | NC_019748_1_3630261_3629428 | -
meso-2,6-diaminoheptanedioate carboxy-lyase (L-lysine-forming) | H+ + meso-2,6-Diaminopimelate => CO2 + L-Lysine | cytosol | 4.1.1.20 | NC_019748_1_440478_441773 | -

Genes: NC_019748_1_440478_441773, NC_019748_1_2704686_2705951, NC_019748_1_2846987_2847973, NC_019748_1_2848137_2848997, NC_019748_1_197757_196678, NC_019748_1_675911_674805, NC_019748_1_3630261_3629428, NC_019748_1_1701844_1702650

Subsystem: L-lysine biosynthesis II